One subsystem of AGORA2 Clostridium perfringens NCTC 8239, a genome-scale metabolic model of Clostridium perfringens NCTC 8239, version 2.01: 3 reactions and 6 genes.

1. RE2112
   Cholate + Water + Nicotinamide adenine dinucleotide phosphate → deoxycholic acid + proton + Nicotinamide adenine dinucleotide phosphate - reduced + O2  (cytosol)

2. Xanthosine-5-Phosphate:Ammonia Ligase (AMP-Forming), EC 6.3.4.1
   ATP + Ammonium + Xanthosine 5-phosphate → AMP + GMP + 2 proton + Diphosphate  (cytosol)

3. Alcohol Dehydrogenase Bile Acid Biosynthesis
   Nicotinamide adenine dinucleotide + 5beta-cholestane-3alpha,7alpha,26-triol ⇌ proton + Nicotinamide adenine dinucleotide - reduced + 3alpha,7alpha-dihydroxy-5beta-cholestan-26-al  (cytosol)
   Genes: WP_003474541.1 or I6G60_RS11990 or yiaY or AC7_RS05180 or AC7_RS11055 or I6G60_RS01060

Subsystem: Bile acid synthesis